Purine and Pyrimidine Biosynthesis in an organism or community that the file does not name
Subsystem of ModelinRefCondition_pap (SystemsBioinformatics/cbmpy), a genome-scale metabolic model of an organism or community that the file does not name. It holds 17 reactions.
The model file names no subsystems; reactions are grouped by the subsystem or pathway that their identifiers have in BiGG, VMH, KEGG or MetaCyc, so a group may be only a fragment of its pathway.

1. CTP synthase (glutamine), EC 6.3.4.2
   ATP + H2O + L-Glutamine + UTP → ADP + 2 H+ + Phosphate + L-Glutamate + CTP  (cytosol)

2. aspartate carbamoyltransferase, EC 2.1.3.2
   L-Aspartate + Carbamoyl phosphate → H+ + Phosphate + N-Carbamoyl-L-aspartate  (cytosol)

3. dihydroorotase, EC 3.5.2.3
   H2O + (S)-Dihydroorotate ⇌ H+ + N-Carbamoyl-L-aspartate  (cytosol)

4. adenylosuccinate lyase, EC 4.3.2.2
   (S)-2-[5-Amino-1-(5-phospho-D-ribosyl)imidazole-4-carboxamido]succinate ⇌ 5-Amino-1-(5-Phospho-D-ribosyl)imidazole-4-carboxamide + Fumarate  (cytosol)

5. phosphoribosylaminoimidazolecarboxamide formyltransferase, EC 2.1.2.3
   5-Amino-1-(5-Phospho-D-ribosyl)imidazole-4-carboxamide + 10-Formyltetrahydrofolate ⇌ 5-Formamido-1-(5-phospho-D-ribosyl)imidazole-4-carboxamide + 5,6,7,8-Tetrahydrofolate  (cytosol)

6. IMP cyclohydrolase, EC 2.1.2.3, 3.5.4.10
   H2O + IMP ⇌ 5-Formamido-1-(5-phospho-D-ribosyl)imidazole-4-carboxamide  (cytosol)

7. phosphoribosylglycinamide formyltransferase, EC 2.1.2.2
   10-Formyltetrahydrofolate + N1-(5-Phospho-D-ribosyl)glycinamide ⇌ H+ + 5,6,7,8-Tetrahydrofolate + N2-Formyl-N1-(5-phospho-D-ribosyl)glycinamide  (cytosol)

8. phosphoribosylformylglycinamidine synthase, EC 6.3.5.3
   ATP + H2O + L-Glutamine + N2-Formyl-N1-(5-phospho-D-ribosyl)glycinamide → ADP + H+ + Phosphate + L-Glutamate + 2-(Formamido)-N1-(5-phospho-D-ribosyl)acetamidine  (cytosol)

9. phosphoribosylaminoimidazole synthase, EC 6.3.3.1
   ATP + 2-(Formamido)-N1-(5-phospho-D-ribosyl)acetamidine → ADP + 2 H+ + Phosphate + 5-amino-1-(5-phospho-D-ribosyl)imidazole  (cytosol)

10. adenylsuccinate lyase, EC 4.3.2.2
   N6-(1,2-Dicarboxyethyl)-AMP ⇌ AMP + Fumarate  (cytosol)

11. IMP dehydrogenase, EC 1.1.1.205
   NAD+ + H2O + IMP → H+ + NADH + Xanthosine 5'-phosphate  (cytosol)

12. GMP synthase, EC 6.3.5.2
   ATP + Ammonium + Xanthosine 5'-phosphate → 2 H+ + Diphosphate + AMP + GMP  (cytosol)

13. GMP synthase, EC 6.3.5.2
   ATP + H2O + L-Glutamine + Xanthosine 5'-phosphate → 2 H+ + Diphosphate + L-Glutamate + AMP + GMP  (cytosol)

14. adenylosuccinate synthase, EC 6.3.4.4
   GTP + L-Aspartate + IMP → 2 H+ + Phosphate + N6-(1,2-Dicarboxyethyl)-AMP + GDP  (cytosol)

15. orotidine-5'-phosphate decarboxylase, EC 4.1.1.23
   H+ + Orotidine 5'-phosphate → CO2 + UMP  (cytosol)

16. orotate phosphoribosyltransferase, EC 2.4.2.10
   Diphosphate + Orotidine 5'-phosphate ⇌ 5-Phospho-alpha-D-ribose 1-diphosphate + Orotate  (cytosol)

17. glutamine phosphoribosyldiphosphate amidotransferase, EC 2.4.2.14
   H2O + L-Glutamine + 5-Phospho-alpha-D-ribose 1-diphosphate → Diphosphate + L-Glutamate + 5-Phospho-beta-D-ribosylamine  (cytosol)